Lactobacillus delbrueckii subsp. lactis DSM 20072 strain DSM 20072 (Tjmoutinho/Lactobacillus): Pentose phosphate pathway
Organism: Lactobacillus delbrueckii subsp. lactis DSM 20072
12 reactions and 13 genes.
The model file names no subsystems; reactions are grouped by the subsystem or pathway that their identifiers have in BiGG, VMH, KEGG or MetaCyc, so a group may be only a fragment of its pathway.

- ATP + D-Ribose <-> ADP + H+ + ribose-5-phosphate in the cytosol. ATP:D-ribose 5-phosphotransferase (EC 2.7.1.15), encoded by 888027_._7_._peg_._1369.
- ATP + ribose-5-phosphate <-> AMP + H+ + PRPP in the cytosol. ATP:D-ribose-5-phosphate diphosphotransferase (EC 2.7.6.1), encoded by 888027_._7_._peg_._1555 or 888027_._7_._peg_._1985 or 888027_._7_._peg_._1986.
- Ribose 1-phosphate <-> ribose-5-phosphate in the cytosol. D-Ribose 1,5-phosphomutase (EC 5.4.2.2, 5.4.2.7), encoded by 888027_._7_._peg_._21 or 888027_._7_._peg_._2392.
- ATP + Glycerate <-> ADP + H+ + 2-Phospho-D-glycerate in the cytosol. ATP:(R)-glycerate 2-phosphotransferase (EC 2.7.1.-, 2.7.1.165, 2.7.1.31), encoded by 888027_._7_._peg_._2156.
- ADP + H+ + deoxyribose-5-phosphate <-> ATP + Thyminose in the cytosol. Deoxyribokinase (EC 2.7.1.15), encoded by 888027_._7_._peg_._1369.
- NADP + beta-D-Glucose 6-phosphate <-> NADPH + H+ + 6-phospho-D-glucono-1-5-lactone in the cytosol. beta-D-Glucose-6-phosphate:NADP+ 1-oxoreductase (EC 1.1.1.49), encoded by 888027_._7_._peg_._2693.
- H2O + 6-phospho-D-glucono-1-5-lactone -> H+ + 6-Phospho-D-gluconate in the cytosol. 6-Phospho-D-glucono-1,5-lactone lactonohydrolase (EC 3.1.1.31), encoded by 888027_._7_._peg_._1314.
- NADP + 6-Phospho-D-gluconate -> NADPH + CO2 + D-Ribulose5-phosphate in the cytosol. 6-Phospho-D-gluconate:NADP+ 2-oxidoreductase (decarboxylating) (EC 1.1.1.351, 1.1.1.44), encoded by 888027_._7_._peg_._2193.
- D-Ribulose5-phosphate <-> D-Xylulose5-phosphate in the cytosol. D-Ribulose-5-phosphate 3-epimerase (EC 5.1.3.1), encoded by 888027_._7_._peg_._1368 or 888027_._7_._peg_._1907.
- Phosphate + D-Xylulose5-phosphate -> H2O + Glyceraldehyde3-phosphate + Acetylphosphate in the cytosol. D-Xylulose 5-phosphate D-glyceraldehyde-3-phosphate-lyase (adding phosphate; acetyl-phosphate-forming) (EC 4.1.2.22, 4.1.2.9), encoded by 888027_._7_._peg_._1364.
- Glyceraldehyde3-phosphate + Sedoheptulose7-phosphate -> ribose-5-phosphate + D-Xylulose5-phosphate in the cytosol. Sedoheptulose-7-phosphate:D-glyceraldehyde-3-phosphate glycolaldehyde transferase (EC 2.2.1.1), no gene assigned.
- D-Ribulose5-phosphate -> ribose-5-phosphate in the cytosol. D-ribose-5-phosphate aldose-ketose-isomerase (EC 5.3.1.6), no gene assigned.

Genes: 888027_._7_._peg_._1369, 888027_._7_._peg_._1368, 888027_._7_._peg_._1907, 888027_._7_._peg_._2156, 888027_._7_._peg_._1314, 888027_._7_._peg_._1555, 888027_._7_._peg_._1985, 888027_._7_._peg_._1986, 888027_._7_._peg_._2193, 888027_._7_._peg_._1364, 888027_._7_._peg_._2693, 888027_._7_._peg_._21, 888027_._7_._peg_._2392